One subsystem of SRR9220570.asm1 (Gibbons-Lab/2021_microbiome_course_data), a genome-scale metabolic model of an organism or community that the file does not name: 4 reactions and 5 genes.
The model file names no subsystems; reactions are grouped by the subsystem or pathway that their identifiers have in BiGG, VMH, KEGG or MetaCyc, so a group may be only a fragment of its pathway.

- Formaldehyde + H2O + NAD+ -> Formate + 2 H+ + NADH in the cytosol. Aldehyde dehydrogenase  formaldehyde  NAD (EC 1.2.1.46), encoded by k141_19_259 or k141_29_382.
- Formyl-CoA(4-) + H2O -> CoA + Formate + H+ in the cytosol. Formyl coa hydrolase (EC 3.1.2.10), encoded by k141_19_361.
- Carboxymycobactin T (R=8 carbon, final carbon is carboxyl group) [cytosol] + Iron (Fe3+) [extracellular space] -> Iron(III) chelated carboxymycobactin T (R=8 carbon, final carbon is carboxyl group) [cytosol]. CMCBTFL, encoded by k141_19_13 and k141_6_13.
- Iron(III) chelated carboxymycobactin T (R=8 carbon, final carbon is carboxyl group) -> Carboxymycobactin T (R=8 carbon, final carbon is carboxyl group) + Iron (Fe3+) + H+ in the cytosol. CMCBTFU, encoded by k141_19_13 and k141_6_13.

Subsystem: Redox Metabolism